ecHuman-GEM-isozyme (HanhanXioyoge/ECOMAP): Reactions with no subsystem (part 21 of 94)
Organism: Homo sapiens
22044 reactions and 1890 genes.

5343. (reversible), EC 6.2.1.3
   (6Z,9Z,12Z,15Z,18Z)-tetracosapentaenoyl-CoA + AMP + PPi -> (6Z,9Z,12Z,15Z,18Z)-TPA + ATP + CoA  (cytosol)
   Genes: ACSL3

5344. MAR00421_EXP_3, EC 6.2.1.3
   (6Z,9Z,12Z,15Z,18Z)-TPA + ATP + CoA -> (6Z,9Z,12Z,15Z,18Z)-tetracosapentaenoyl-CoA + AMP + PPi  (cytosol)
   Genes: ACSL3

5345. (reversible), EC 6.2.1.3
   (6Z,9Z,12Z,15Z,18Z)-tetracosapentaenoyl-CoA + AMP + PPi -> (6Z,9Z,12Z,15Z,18Z)-TPA + ATP + CoA  (cytosol)
   Genes: ACSBG2

5346. MAR00421_EXP_4, EC 6.2.1.3
   (6Z,9Z,12Z,15Z,18Z)-TPA + ATP + CoA -> (6Z,9Z,12Z,15Z,18Z)-tetracosapentaenoyl-CoA + AMP + PPi  (cytosol)
   Genes: ACSBG2

5347. (reversible), EC 6.2.1.3
   (6Z,9Z,12Z,15Z,18Z)-tetracosapentaenoyl-CoA + AMP + PPi -> (6Z,9Z,12Z,15Z,18Z)-TPA + ATP + CoA  (cytosol)
   Genes: SLC27A2

5348. MAR00421_EXP_5, EC 6.2.1.3
   (6Z,9Z,12Z,15Z,18Z)-TPA + ATP + CoA -> (6Z,9Z,12Z,15Z,18Z)-tetracosapentaenoyl-CoA + AMP + PPi  (cytosol)
   Genes: SLC27A2

5349. (reversible), EC 6.2.1.3
   (6Z,9Z,12Z,15Z,18Z)-tetracosapentaenoyl-CoA + AMP + PPi -> (6Z,9Z,12Z,15Z,18Z)-TPA + ATP + CoA  (cytosol)
   Genes: ACSL1

5350. MAR00421_EXP_6, EC 6.2.1.3
   (6Z,9Z,12Z,15Z,18Z)-TPA + ATP + CoA -> (6Z,9Z,12Z,15Z,18Z)-tetracosapentaenoyl-CoA + AMP + PPi  (cytosol)
   Genes: ACSL1

5351. (reversible), EC 6.2.1.3
   (6Z,9Z,12Z,15Z,18Z)-tetracosapentaenoyl-CoA + AMP + PPi -> (6Z,9Z,12Z,15Z,18Z)-TPA + ATP + CoA  (cytosol)
   Genes: ACSL6

5352. MAR00421_EXP_7, EC 6.2.1.3
   (6Z,9Z,12Z,15Z,18Z)-TPA + ATP + CoA -> (6Z,9Z,12Z,15Z,18Z)-tetracosapentaenoyl-CoA + AMP + PPi  (cytosol)
   Genes: ACSL6

5353. (reversible), EC 6.2.1.3
   (6Z,9Z,12Z,15Z,18Z)-tetracosapentaenoyl-CoA + AMP + PPi -> (6Z,9Z,12Z,15Z,18Z)-TPA + ATP + CoA  (cytosol)
   Genes: ACSL5

5354. MAR00421_EXP_8, EC 6.2.1.3
   (6Z,9Z,12Z,15Z,18Z)-TPA + ATP + CoA -> (6Z,9Z,12Z,15Z,18Z)-tetracosapentaenoyl-CoA + AMP + PPi  (cytosol)
   Genes: ACSL5

5355. MAR00422_EXP_1, EC 3.1.2.2
   (6Z,9Z,12Z,15Z,18Z)-tetracosapentaenoyl-CoA + H2O -> (6Z,9Z,12Z,15Z,18Z)-TPA + CoA + H+  (cytosol)
   Genes: ACOT7

5356. MAR00422_EXP_2, EC 3.1.2.2
   (6Z,9Z,12Z,15Z,18Z)-tetracosapentaenoyl-CoA + H2O -> (6Z,9Z,12Z,15Z,18Z)-TPA + CoA + H+  (cytosol)
   Genes: ACOT2

5357. MAR00422_EXP_3, EC 3.1.2.2
   (6Z,9Z,12Z,15Z,18Z)-tetracosapentaenoyl-CoA + H2O -> (6Z,9Z,12Z,15Z,18Z)-TPA + CoA + H+  (cytosol)
   Genes: BAAT

5358. MAR00422_EXP_4, EC 3.1.2.2
   (6Z,9Z,12Z,15Z,18Z)-tetracosapentaenoyl-CoA + H2O -> (6Z,9Z,12Z,15Z,18Z)-TPA + CoA + H+  (cytosol)
   Genes: ACOT4

5359. MAR00422_EXP_5, EC 3.1.2.2
   (6Z,9Z,12Z,15Z,18Z)-tetracosapentaenoyl-CoA + H2O -> (6Z,9Z,12Z,15Z,18Z)-TPA + CoA + H+  (cytosol)
   Genes: ACOT1

5360. MAR00422_EXP_6, EC 3.1.2.2
   (6Z,9Z,12Z,15Z,18Z)-tetracosapentaenoyl-CoA + H2O -> (6Z,9Z,12Z,15Z,18Z)-TPA + CoA + H+  (cytosol)
   Genes: ACOT6

5361. MAR02927_EXP_1, EC 2.3.1.21
   (6Z,9Z,12Z,15Z,18Z)-tetracosapentaenoyl-CoA + L-carnitine -> (6Z,9Z,12Z,15Z,18Z)-tetracosapentaenoylcarnitine + CoA  (cytosol)
   Genes: CPT1A

5362. (reversible), EC 2.3.1.21
   (6Z,9Z,12Z,15Z,18Z)-tetracosapentaenoylcarnitine + CoA -> (6Z,9Z,12Z,15Z,18Z)-tetracosapentaenoyl-CoA + L-carnitine  (cytosol)
   Genes: CPT1A

5363. MAR02927_EXP_2, EC 2.3.1.21
   (6Z,9Z,12Z,15Z,18Z)-tetracosapentaenoyl-CoA + L-carnitine -> (6Z,9Z,12Z,15Z,18Z)-tetracosapentaenoylcarnitine + CoA  (cytosol)
   Genes: CPT1C

5364. (reversible), EC 2.3.1.21
   (6Z,9Z,12Z,15Z,18Z)-tetracosapentaenoylcarnitine + CoA -> (6Z,9Z,12Z,15Z,18Z)-tetracosapentaenoyl-CoA + L-carnitine  (cytosol)
   Genes: CPT1C

5365. MAR02927_EXP_3, EC 2.3.1.21
   (6Z,9Z,12Z,15Z,18Z)-tetracosapentaenoyl-CoA + L-carnitine -> (6Z,9Z,12Z,15Z,18Z)-tetracosapentaenoylcarnitine + CoA  (cytosol)
   Genes: CPT1B

5366. (reversible), EC 2.3.1.21
   (6Z,9Z,12Z,15Z,18Z)-tetracosapentaenoylcarnitine + CoA -> (6Z,9Z,12Z,15Z,18Z)-tetracosapentaenoyl-CoA + L-carnitine  (cytosol)
   Genes: CPT1B

5367. MAR02714_EXP_2, EC 2.3.1.21
   (6Z,9Z,12Z,15Z)-octadecatetraenoyl-CoA + L-carnitine -> (6Z,9Z,12Z,15Z)-octadecatetraenoylcarnitine + CoA  (cytosol)
   Genes: CPT1C

5368. (reversible), EC 2.3.1.21
   (6Z,9Z,12Z,15Z)-octadecatetraenoylcarnitine + CoA -> (6Z,9Z,12Z,15Z)-octadecatetraenoyl-CoA + L-carnitine  (cytosol)
   Genes: CPT1C

5369. Fatty-Acyl Coenzyme A Elongation (N-C20:4CoA), EC 2.3.1.86
   (6Z,9Z,12Z,15Z)-octadecatetraenoyl-CoA + 5 H+ + malonyl-CoA + 4 NADPH + O2 -> (8Z,11Z,14Z,17Z)-eicosatetraenoyl-CoA + CO2 + CoA + 3 H2O + 4 NADP+  (cytosol)
   Genes: ELOVL4

5370. MAR00357_EXP_1, EC 6.2.1.3
   (8Z,11Z,14Z,17Z)-eicosatetraenoyl-CoA + AMP + PPi -> ATP + CoA + omega-3-arachidonic acid  (cytosol)
   Genes: ACSL4

5371. (reversible), EC 6.2.1.3
   ATP + CoA + omega-3-arachidonic acid -> (8Z,11Z,14Z,17Z)-eicosatetraenoyl-CoA + AMP + PPi  (cytosol)
   Genes: ACSL4

5372. MAR00357_EXP_2, EC 6.2.1.3
   (8Z,11Z,14Z,17Z)-eicosatetraenoyl-CoA + AMP + PPi -> ATP + CoA + omega-3-arachidonic acid  (cytosol)
   Genes: ACSBG1

5373. (reversible), EC 6.2.1.3
   ATP + CoA + omega-3-arachidonic acid -> (8Z,11Z,14Z,17Z)-eicosatetraenoyl-CoA + AMP + PPi  (cytosol)
   Genes: ACSBG1

5374. MAR00357_EXP_3, EC 6.2.1.3
   (8Z,11Z,14Z,17Z)-eicosatetraenoyl-CoA + AMP + PPi -> ATP + CoA + omega-3-arachidonic acid  (cytosol)
   Genes: ACSL3

5375. (reversible), EC 6.2.1.3
   ATP + CoA + omega-3-arachidonic acid -> (8Z,11Z,14Z,17Z)-eicosatetraenoyl-CoA + AMP + PPi  (cytosol)
   Genes: ACSL3

5376. MAR00357_EXP_4, EC 6.2.1.3
   (8Z,11Z,14Z,17Z)-eicosatetraenoyl-CoA + AMP + PPi -> ATP + CoA + omega-3-arachidonic acid  (cytosol)
   Genes: ACSBG2

5377. (reversible), EC 6.2.1.3
   ATP + CoA + omega-3-arachidonic acid -> (8Z,11Z,14Z,17Z)-eicosatetraenoyl-CoA + AMP + PPi  (cytosol)
   Genes: ACSBG2

5378. MAR00357_EXP_5, EC 6.2.1.3
   (8Z,11Z,14Z,17Z)-eicosatetraenoyl-CoA + AMP + PPi -> ATP + CoA + omega-3-arachidonic acid  (cytosol)
   Genes: SLC27A2

5379. (reversible), EC 6.2.1.3
   ATP + CoA + omega-3-arachidonic acid -> (8Z,11Z,14Z,17Z)-eicosatetraenoyl-CoA + AMP + PPi  (cytosol)
   Genes: SLC27A2

5380. MAR00357_EXP_6, EC 6.2.1.3
   (8Z,11Z,14Z,17Z)-eicosatetraenoyl-CoA + AMP + PPi -> ATP + CoA + omega-3-arachidonic acid  (cytosol)
   Genes: ACSL1

5381. (reversible), EC 6.2.1.3
   ATP + CoA + omega-3-arachidonic acid -> (8Z,11Z,14Z,17Z)-eicosatetraenoyl-CoA + AMP + PPi  (cytosol)
   Genes: ACSL1

5382. MAR00357_EXP_7, EC 6.2.1.3
   (8Z,11Z,14Z,17Z)-eicosatetraenoyl-CoA + AMP + PPi -> ATP + CoA + omega-3-arachidonic acid  (cytosol)
   Genes: ACSL6

5383. (reversible), EC 6.2.1.3
   ATP + CoA + omega-3-arachidonic acid -> (8Z,11Z,14Z,17Z)-eicosatetraenoyl-CoA + AMP + PPi  (cytosol)
   Genes: ACSL6

5384. MAR00357_EXP_8, EC 6.2.1.3
   (8Z,11Z,14Z,17Z)-eicosatetraenoyl-CoA + AMP + PPi -> ATP + CoA + omega-3-arachidonic acid  (cytosol)
   Genes: ACSL5

5385. (reversible), EC 6.2.1.3
   ATP + CoA + omega-3-arachidonic acid -> (8Z,11Z,14Z,17Z)-eicosatetraenoyl-CoA + AMP + PPi  (cytosol)
   Genes: ACSL5

5386. MAR00358_EXP_1, EC 3.1.2.2
   (8Z,11Z,14Z,17Z)-eicosatetraenoyl-CoA + H2O -> CoA + H+ + omega-3-arachidonic acid  (cytosol)
   Genes: ACOT7

5387. MAR00358_EXP_2, EC 3.1.2.2
   (8Z,11Z,14Z,17Z)-eicosatetraenoyl-CoA + H2O -> CoA + H+ + omega-3-arachidonic acid  (cytosol)
   Genes: ACOT2

5388. MAR00358_EXP_3, EC 3.1.2.2
   (8Z,11Z,14Z,17Z)-eicosatetraenoyl-CoA + H2O -> CoA + H+ + omega-3-arachidonic acid  (cytosol)
   Genes: BAAT

5389. MAR00358_EXP_4, EC 3.1.2.2
   (8Z,11Z,14Z,17Z)-eicosatetraenoyl-CoA + H2O -> CoA + H+ + omega-3-arachidonic acid  (cytosol)
   Genes: ACOT4

5390. MAR00358_EXP_5, EC 3.1.2.2
   (8Z,11Z,14Z,17Z)-eicosatetraenoyl-CoA + H2O -> CoA + H+ + omega-3-arachidonic acid  (cytosol)
   Genes: ACOT1

5391. MAR00358_EXP_6, EC 3.1.2.2
   (8Z,11Z,14Z,17Z)-eicosatetraenoyl-CoA + H2O -> CoA + H+ + omega-3-arachidonic acid  (cytosol)
   Genes: ACOT6

5392. MAR02484_EXP_1, EC 1.14.19.-
   (8Z,11Z,14Z,17Z)-eicosatetraenoyl-CoA + H+ + NADPH + O2 -> (5Z,8Z,11Z,14Z,17Z)-eicosapentaenoyl-CoA + 2 H2O + NADP+  (cytosol)
   Genes: FADS2

5393. Fatty-Acyl Coenzyme A Elongation (N-C20:5CoA), EC 2.3.1.86
   (5Z,8Z,11Z,14Z,17Z)-eicosapentaenoyl-CoA + 5 H+ + malonyl-CoA + 4 NADPH + O2 -> (7Z,10Z,13Z,16Z,19Z)-docosapentaenoyl-CoA + CO2 + CoA + 3 H2O + 4 NADP+  (cytosol)
   Genes: ELOVL4

5394. MAR02497_EXP_1, EC 2.3.1.199
   (7Z,10Z,13Z,16Z,19Z)-docosapentaenoyl-CoA + H+ + malonyl-CoA -> 3-oxo-tetracosa-9,12,15,18,21-all-cis-pentaenoyl-CoA + CO2 + CoA  (cytosol)
   Genes: ELOVL5

5395. MAR02499, EC 1.1.1.330
   3-oxo-tetracosa-9,12,15,18,21-all-cis-pentaenoyl-CoA + H+ + NADPH -> 3(S)-hydroxy-tetracosa-9,12,15,18,21-all-cis-pentaenoyl-CoA + NADP+  (cytosol)
   Genes: HSD17B12

5396. MAR02501_EXP_1, EC 4.2.1.134
   3(S)-hydroxy-tetracosa-9,12,15,18,21-all-cis-pentaenoyl-CoA -> 2-trans-9,12,15,18,21-all-cis-tetracosahexaenoyl-CoA + H2O  (cytosol)
   Genes: HACD3

5397. MAR02503_EXP_1, EC 1.3.1.93
   2-trans-9,12,15,18,21-all-cis-tetracosahexaenoyl-CoA + H+ + NADPH -> (9Z,12Z,15Z,18Z,21Z)-tetracosapentaenoyl-CoA + NADP+  (cytosol)
   Genes: TECR

5398. (reversible), EC 6.2.1.3
   (9Z,12Z,15Z,18Z,21Z)-tetracosapentaenoyl-CoA + AMP + PPi -> (9Z,12Z,15Z,18Z,21Z)-TPA + ATP + CoA  (cytosol)
   Genes: ACSL4

5399. MAR00369_EXP_1, EC 6.2.1.3
   (9Z,12Z,15Z,18Z,21Z)-TPA + ATP + CoA -> (9Z,12Z,15Z,18Z,21Z)-tetracosapentaenoyl-CoA + AMP + PPi  (cytosol)
   Genes: ACSL4

5400. (reversible), EC 6.2.1.3
   (9Z,12Z,15Z,18Z,21Z)-tetracosapentaenoyl-CoA + AMP + PPi -> (9Z,12Z,15Z,18Z,21Z)-TPA + ATP + CoA  (cytosol)
   Genes: ACSBG1

5401. MAR00369_EXP_2, EC 6.2.1.3
   (9Z,12Z,15Z,18Z,21Z)-TPA + ATP + CoA -> (9Z,12Z,15Z,18Z,21Z)-tetracosapentaenoyl-CoA + AMP + PPi  (cytosol)
   Genes: ACSBG1

5402. (reversible), EC 6.2.1.3
   (9Z,12Z,15Z,18Z,21Z)-tetracosapentaenoyl-CoA + AMP + PPi -> (9Z,12Z,15Z,18Z,21Z)-TPA + ATP + CoA  (cytosol)
   Genes: ACSL3

5403. MAR00369_EXP_3, EC 6.2.1.3
   (9Z,12Z,15Z,18Z,21Z)-TPA + ATP + CoA -> (9Z,12Z,15Z,18Z,21Z)-tetracosapentaenoyl-CoA + AMP + PPi  (cytosol)
   Genes: ACSL3

5404. (reversible), EC 6.2.1.3
   (9Z,12Z,15Z,18Z,21Z)-tetracosapentaenoyl-CoA + AMP + PPi -> (9Z,12Z,15Z,18Z,21Z)-TPA + ATP + CoA  (cytosol)
   Genes: ACSBG2

5405. MAR00369_EXP_4, EC 6.2.1.3
   (9Z,12Z,15Z,18Z,21Z)-TPA + ATP + CoA -> (9Z,12Z,15Z,18Z,21Z)-tetracosapentaenoyl-CoA + AMP + PPi  (cytosol)
   Genes: ACSBG2

5406. (reversible), EC 6.2.1.3
   (9Z,12Z,15Z,18Z,21Z)-tetracosapentaenoyl-CoA + AMP + PPi -> (9Z,12Z,15Z,18Z,21Z)-TPA + ATP + CoA  (cytosol)
   Genes: SLC27A2

5407. MAR00369_EXP_5, EC 6.2.1.3
   (9Z,12Z,15Z,18Z,21Z)-TPA + ATP + CoA -> (9Z,12Z,15Z,18Z,21Z)-tetracosapentaenoyl-CoA + AMP + PPi  (cytosol)
   Genes: SLC27A2

5408. (reversible), EC 6.2.1.3
   (9Z,12Z,15Z,18Z,21Z)-tetracosapentaenoyl-CoA + AMP + PPi -> (9Z,12Z,15Z,18Z,21Z)-TPA + ATP + CoA  (cytosol)
   Genes: ACSL1

5409. MAR00369_EXP_6, EC 6.2.1.3
   (9Z,12Z,15Z,18Z,21Z)-TPA + ATP + CoA -> (9Z,12Z,15Z,18Z,21Z)-tetracosapentaenoyl-CoA + AMP + PPi  (cytosol)
   Genes: ACSL1

5410. (reversible), EC 6.2.1.3
   (9Z,12Z,15Z,18Z,21Z)-tetracosapentaenoyl-CoA + AMP + PPi -> (9Z,12Z,15Z,18Z,21Z)-TPA + ATP + CoA  (cytosol)
   Genes: ACSL6

5411. MAR00369_EXP_7, EC 6.2.1.3
   (9Z,12Z,15Z,18Z,21Z)-TPA + ATP + CoA -> (9Z,12Z,15Z,18Z,21Z)-tetracosapentaenoyl-CoA + AMP + PPi  (cytosol)
   Genes: ACSL6

5412. (reversible), EC 6.2.1.3
   (9Z,12Z,15Z,18Z,21Z)-tetracosapentaenoyl-CoA + AMP + PPi -> (9Z,12Z,15Z,18Z,21Z)-TPA + ATP + CoA  (cytosol)
   Genes: ACSL5

5413. MAR00369_EXP_8, EC 6.2.1.3
   (9Z,12Z,15Z,18Z,21Z)-TPA + ATP + CoA -> (9Z,12Z,15Z,18Z,21Z)-tetracosapentaenoyl-CoA + AMP + PPi  (cytosol)
   Genes: ACSL5

5414. MAR00370_EXP_1, EC 3.1.2.2
   (9Z,12Z,15Z,18Z,21Z)-tetracosapentaenoyl-CoA + H2O -> (9Z,12Z,15Z,18Z,21Z)-TPA + CoA + H+  (cytosol)
   Genes: ACOT7

5415. MAR00370_EXP_2, EC 3.1.2.2
   (9Z,12Z,15Z,18Z,21Z)-tetracosapentaenoyl-CoA + H2O -> (9Z,12Z,15Z,18Z,21Z)-TPA + CoA + H+  (cytosol)
   Genes: ACOT2

5416. MAR00370_EXP_3, EC 3.1.2.2
   (9Z,12Z,15Z,18Z,21Z)-tetracosapentaenoyl-CoA + H2O -> (9Z,12Z,15Z,18Z,21Z)-TPA + CoA + H+  (cytosol)
   Genes: BAAT

5417. MAR00370_EXP_4, EC 3.1.2.2
   (9Z,12Z,15Z,18Z,21Z)-tetracosapentaenoyl-CoA + H2O -> (9Z,12Z,15Z,18Z,21Z)-TPA + CoA + H+  (cytosol)
   Genes: ACOT4

5418. MAR00370_EXP_5, EC 3.1.2.2
   (9Z,12Z,15Z,18Z,21Z)-tetracosapentaenoyl-CoA + H2O -> (9Z,12Z,15Z,18Z,21Z)-TPA + CoA + H+  (cytosol)
   Genes: ACOT1

5419. MAR00370_EXP_6, EC 3.1.2.2
   (9Z,12Z,15Z,18Z,21Z)-tetracosapentaenoyl-CoA + H2O -> (9Z,12Z,15Z,18Z,21Z)-TPA + CoA + H+  (cytosol)
   Genes: ACOT6

5420. MAR02505_EXP_1, EC 1.14.19.3
   (9Z,12Z,15Z,18Z,21Z)-tetracosapentaenoyl-CoA + H+ + NADH + O2 -> (6Z,9Z,12Z,15Z,18Z,21Z)-tetracosahexaenoyl-CoA + 2 H2O + NAD+  (cytosol)
   Genes: FADS2

5421. (reversible), EC 6.2.1.3
   (6Z,9Z,12Z,15Z,18Z,21Z)-tetracosahexaenoyl-CoA + AMP + PPi -> (6Z,9Z,12Z,15Z,18Z,21Z)-THA + ATP + CoA  (cytosol)
   Genes: ACSL4

5422. MAR00373_EXP_1, EC 6.2.1.3
   (6Z,9Z,12Z,15Z,18Z,21Z)-THA + ATP + CoA -> (6Z,9Z,12Z,15Z,18Z,21Z)-tetracosahexaenoyl-CoA + AMP + PPi  (cytosol)
   Genes: ACSL4

5423. (reversible), EC 6.2.1.3
   (6Z,9Z,12Z,15Z,18Z,21Z)-tetracosahexaenoyl-CoA + AMP + PPi -> (6Z,9Z,12Z,15Z,18Z,21Z)-THA + ATP + CoA  (cytosol)
   Genes: ACSBG1

5424. MAR00373_EXP_2, EC 6.2.1.3
   (6Z,9Z,12Z,15Z,18Z,21Z)-THA + ATP + CoA -> (6Z,9Z,12Z,15Z,18Z,21Z)-tetracosahexaenoyl-CoA + AMP + PPi  (cytosol)
   Genes: ACSBG1

5425. (reversible), EC 6.2.1.3
   (6Z,9Z,12Z,15Z,18Z,21Z)-tetracosahexaenoyl-CoA + AMP + PPi -> (6Z,9Z,12Z,15Z,18Z,21Z)-THA + ATP + CoA  (cytosol)
   Genes: ACSL3

5426. MAR00373_EXP_3, EC 6.2.1.3
   (6Z,9Z,12Z,15Z,18Z,21Z)-THA + ATP + CoA -> (6Z,9Z,12Z,15Z,18Z,21Z)-tetracosahexaenoyl-CoA + AMP + PPi  (cytosol)
   Genes: ACSL3

5427. (reversible), EC 6.2.1.3
   (6Z,9Z,12Z,15Z,18Z,21Z)-tetracosahexaenoyl-CoA + AMP + PPi -> (6Z,9Z,12Z,15Z,18Z,21Z)-THA + ATP + CoA  (cytosol)
   Genes: ACSBG2

5428. MAR00373_EXP_4, EC 6.2.1.3
   (6Z,9Z,12Z,15Z,18Z,21Z)-THA + ATP + CoA -> (6Z,9Z,12Z,15Z,18Z,21Z)-tetracosahexaenoyl-CoA + AMP + PPi  (cytosol)
   Genes: ACSBG2

5429. (reversible), EC 6.2.1.3
   (6Z,9Z,12Z,15Z,18Z,21Z)-tetracosahexaenoyl-CoA + AMP + PPi -> (6Z,9Z,12Z,15Z,18Z,21Z)-THA + ATP + CoA  (cytosol)
   Genes: SLC27A2

5430. MAR00373_EXP_5, EC 6.2.1.3
   (6Z,9Z,12Z,15Z,18Z,21Z)-THA + ATP + CoA -> (6Z,9Z,12Z,15Z,18Z,21Z)-tetracosahexaenoyl-CoA + AMP + PPi  (cytosol)
   Genes: SLC27A2

5431. (reversible), EC 6.2.1.3
   (6Z,9Z,12Z,15Z,18Z,21Z)-tetracosahexaenoyl-CoA + AMP + PPi -> (6Z,9Z,12Z,15Z,18Z,21Z)-THA + ATP + CoA  (cytosol)
   Genes: ACSL1

5432. MAR00373_EXP_6, EC 6.2.1.3
   (6Z,9Z,12Z,15Z,18Z,21Z)-THA + ATP + CoA -> (6Z,9Z,12Z,15Z,18Z,21Z)-tetracosahexaenoyl-CoA + AMP + PPi  (cytosol)
   Genes: ACSL1

5433. (reversible), EC 6.2.1.3
   (6Z,9Z,12Z,15Z,18Z,21Z)-tetracosahexaenoyl-CoA + AMP + PPi -> (6Z,9Z,12Z,15Z,18Z,21Z)-THA + ATP + CoA  (cytosol)
   Genes: ACSL6

5434. MAR00373_EXP_7, EC 6.2.1.3
   (6Z,9Z,12Z,15Z,18Z,21Z)-THA + ATP + CoA -> (6Z,9Z,12Z,15Z,18Z,21Z)-tetracosahexaenoyl-CoA + AMP + PPi  (cytosol)
   Genes: ACSL6

5435. (reversible), EC 6.2.1.3
   (6Z,9Z,12Z,15Z,18Z,21Z)-tetracosahexaenoyl-CoA + AMP + PPi -> (6Z,9Z,12Z,15Z,18Z,21Z)-THA + ATP + CoA  (cytosol)
   Genes: ACSL5

5436. MAR00373_EXP_8, EC 6.2.1.3
   (6Z,9Z,12Z,15Z,18Z,21Z)-THA + ATP + CoA -> (6Z,9Z,12Z,15Z,18Z,21Z)-tetracosahexaenoyl-CoA + AMP + PPi  (cytosol)
   Genes: ACSL5

5437. MAR00374_EXP_1, EC 3.1.2.2
   (6Z,9Z,12Z,15Z,18Z,21Z)-tetracosahexaenoyl-CoA + H2O -> (6Z,9Z,12Z,15Z,18Z,21Z)-THA + CoA + H+  (cytosol)
   Genes: ACOT7

5438. MAR00374_EXP_2, EC 3.1.2.2
   (6Z,9Z,12Z,15Z,18Z,21Z)-tetracosahexaenoyl-CoA + H2O -> (6Z,9Z,12Z,15Z,18Z,21Z)-THA + CoA + H+  (cytosol)
   Genes: ACOT2

5439. MAR00374_EXP_3, EC 3.1.2.2
   (6Z,9Z,12Z,15Z,18Z,21Z)-tetracosahexaenoyl-CoA + H2O -> (6Z,9Z,12Z,15Z,18Z,21Z)-THA + CoA + H+  (cytosol)
   Genes: BAAT

5440. MAR00374_EXP_4, EC 3.1.2.2
   (6Z,9Z,12Z,15Z,18Z,21Z)-tetracosahexaenoyl-CoA + H2O -> (6Z,9Z,12Z,15Z,18Z,21Z)-THA + CoA + H+  (cytosol)
   Genes: ACOT4

5441. MAR00374_EXP_5, EC 3.1.2.2
   (6Z,9Z,12Z,15Z,18Z,21Z)-tetracosahexaenoyl-CoA + H2O -> (6Z,9Z,12Z,15Z,18Z,21Z)-THA + CoA + H+  (cytosol)
   Genes: ACOT1

5442. MAR00374_EXP_6, EC 3.1.2.2
   (6Z,9Z,12Z,15Z,18Z,21Z)-tetracosahexaenoyl-CoA + H2O -> (6Z,9Z,12Z,15Z,18Z,21Z)-THA + CoA + H+  (cytosol)
   Genes: ACOT6

5443. MAR02930_EXP_1, EC 2.3.1.21
   (6Z,9Z,12Z,15Z,18Z,21Z)-tetracosahexaenoyl-CoA + L-carnitine -> (6Z,9Z,12Z,15Z,18Z,21Z)-tetracosahexaenoylcarnitine + CoA  (cytosol)
   Genes: CPT1A

5444. (reversible), EC 2.3.1.21
   (6Z,9Z,12Z,15Z,18Z,21Z)-tetracosahexaenoylcarnitine + CoA -> (6Z,9Z,12Z,15Z,18Z,21Z)-tetracosahexaenoyl-CoA + L-carnitine  (cytosol)
   Genes: CPT1A

5445. MAR02930_EXP_2, EC 2.3.1.21
   (6Z,9Z,12Z,15Z,18Z,21Z)-tetracosahexaenoyl-CoA + L-carnitine -> (6Z,9Z,12Z,15Z,18Z,21Z)-tetracosahexaenoylcarnitine + CoA  (cytosol)
   Genes: CPT1C

5446. (reversible), EC 2.3.1.21
   (6Z,9Z,12Z,15Z,18Z,21Z)-tetracosahexaenoylcarnitine + CoA -> (6Z,9Z,12Z,15Z,18Z,21Z)-tetracosahexaenoyl-CoA + L-carnitine  (cytosol)
   Genes: CPT1C

5447. MAR02930_EXP_3, EC 2.3.1.21
   (6Z,9Z,12Z,15Z,18Z,21Z)-tetracosahexaenoyl-CoA + L-carnitine -> (6Z,9Z,12Z,15Z,18Z,21Z)-tetracosahexaenoylcarnitine + CoA  (cytosol)
   Genes: CPT1B

5448. (reversible), EC 2.3.1.21
   (6Z,9Z,12Z,15Z,18Z,21Z)-tetracosahexaenoylcarnitine + CoA -> (6Z,9Z,12Z,15Z,18Z,21Z)-tetracosahexaenoyl-CoA + L-carnitine  (cytosol)
   Genes: CPT1B

5449. MAR02714_EXP_3, EC 2.3.1.21
   (6Z,9Z,12Z,15Z)-octadecatetraenoyl-CoA + L-carnitine -> (6Z,9Z,12Z,15Z)-octadecatetraenoylcarnitine + CoA  (cytosol)
   Genes: CPT1B

5450. (reversible), EC 2.3.1.21
   (6Z,9Z,12Z,15Z)-octadecatetraenoylcarnitine + CoA -> (6Z,9Z,12Z,15Z)-octadecatetraenoyl-CoA + L-carnitine  (cytosol)
   Genes: CPT1B

5451. Fatty-Acyl Coenzyme A Elongation (N-C20:4CoA), EC 2.3.1.86
   (6Z,9Z,12Z,15Z)-octadecatetraenoyl-CoA + 5 H+ + malonyl-CoA + 4 NADPH + O2 -> (8Z,11Z,14Z,17Z)-eicosatetraenoyl-CoA + CO2 + CoA + 3 H2O + 4 NADP+  (cytosol)
   Genes: ELOVL6

5452. MAR02484_EXP_2, EC 1.14.19.-
   (8Z,11Z,14Z,17Z)-eicosatetraenoyl-CoA + H+ + NADPH + O2 -> (5Z,8Z,11Z,14Z,17Z)-eicosapentaenoyl-CoA + 2 H2O + NADP+  (cytosol)
   Genes: FADS1

5453. Fatty-Acyl Coenzyme A Elongation (N-C20:5CoA), EC 2.3.1.86
   (5Z,8Z,11Z,14Z,17Z)-eicosapentaenoyl-CoA + 5 H+ + malonyl-CoA + 4 NADPH + O2 -> (7Z,10Z,13Z,16Z,19Z)-docosapentaenoyl-CoA + CO2 + CoA + 3 H2O + 4 NADP+  (cytosol)
   Genes: ELOVL6

5454. MAR02497_EXP_2, EC 2.3.1.199
   (7Z,10Z,13Z,16Z,19Z)-docosapentaenoyl-CoA + H+ + malonyl-CoA -> 3-oxo-tetracosa-9,12,15,18,21-all-cis-pentaenoyl-CoA + CO2 + CoA  (cytosol)
   Genes: ELOVL1

5455. MAR02497_EXP_3, EC 2.3.1.199
   (7Z,10Z,13Z,16Z,19Z)-docosapentaenoyl-CoA + H+ + malonyl-CoA -> 3-oxo-tetracosa-9,12,15,18,21-all-cis-pentaenoyl-CoA + CO2 + CoA  (cytosol)
   Genes: ELOVL4

5456. MAR02497_EXP_4, EC 2.3.1.199
   (7Z,10Z,13Z,16Z,19Z)-docosapentaenoyl-CoA + H+ + malonyl-CoA -> 3-oxo-tetracosa-9,12,15,18,21-all-cis-pentaenoyl-CoA + CO2 + CoA  (cytosol)
   Genes: ELOVL3

5457. MAR02497_EXP_5, EC 2.3.1.199
   (7Z,10Z,13Z,16Z,19Z)-docosapentaenoyl-CoA + H+ + malonyl-CoA -> 3-oxo-tetracosa-9,12,15,18,21-all-cis-pentaenoyl-CoA + CO2 + CoA  (cytosol)
   Genes: ELOVL7

5458. MAR02497_EXP_6, EC 2.3.1.199
   (7Z,10Z,13Z,16Z,19Z)-docosapentaenoyl-CoA + H+ + malonyl-CoA -> 3-oxo-tetracosa-9,12,15,18,21-all-cis-pentaenoyl-CoA + CO2 + CoA  (cytosol)
   Genes: ELOVL6

5459. MAR02497_EXP_7, EC 2.3.1.199
   (7Z,10Z,13Z,16Z,19Z)-docosapentaenoyl-CoA + H+ + malonyl-CoA -> 3-oxo-tetracosa-9,12,15,18,21-all-cis-pentaenoyl-CoA + CO2 + CoA  (cytosol)
   Genes: ELOVL2

5460. MAR02726_EXP_1, EC 2.3.1.21
   (7Z,10Z,13Z,16Z,19Z)-docosapentaenoyl-CoA + L-carnitine -> (7Z,10Z,13Z,16Z,19Z)-docosapentaenoylcarnitine + CoA  (cytosol)
   Genes: CPT1A

5461. (reversible), EC 2.3.1.21
   (7Z,10Z,13Z,16Z,19Z)-docosapentaenoylcarnitine + CoA -> (7Z,10Z,13Z,16Z,19Z)-docosapentaenoyl-CoA + L-carnitine  (cytosol)
   Genes: CPT1A

5462. MAR02726_EXP_2, EC 2.3.1.21
   (7Z,10Z,13Z,16Z,19Z)-docosapentaenoyl-CoA + L-carnitine -> (7Z,10Z,13Z,16Z,19Z)-docosapentaenoylcarnitine + CoA  (cytosol)
   Genes: CPT1C

5463. (reversible), EC 2.3.1.21
   (7Z,10Z,13Z,16Z,19Z)-docosapentaenoylcarnitine + CoA -> (7Z,10Z,13Z,16Z,19Z)-docosapentaenoyl-CoA + L-carnitine  (cytosol)
   Genes: CPT1C

5464. MAR02726_EXP_3, EC 2.3.1.21
   (7Z,10Z,13Z,16Z,19Z)-docosapentaenoyl-CoA + L-carnitine -> (7Z,10Z,13Z,16Z,19Z)-docosapentaenoylcarnitine + CoA  (cytosol)
   Genes: CPT1B

5465. (reversible), EC 2.3.1.21
   (7Z,10Z,13Z,16Z,19Z)-docosapentaenoylcarnitine + CoA -> (7Z,10Z,13Z,16Z,19Z)-docosapentaenoyl-CoA + L-carnitine  (cytosol)
   Genes: CPT1B

5466. MAR02717_EXP_1, EC 2.3.1.21
   (8Z,11Z,14Z,17Z)-eicosatetraenoyl-CoA + L-carnitine -> (8Z,11Z,14Z,17Z)-eicosatetraenoylcarnitine + CoA  (cytosol)
   Genes: CPT1A

5467. (reversible), EC 2.3.1.21
   (8Z,11Z,14Z,17Z)-eicosatetraenoylcarnitine + CoA -> (8Z,11Z,14Z,17Z)-eicosatetraenoyl-CoA + L-carnitine  (cytosol)
   Genes: CPT1A

5468. MAR02484_EXP_3, EC 1.14.19.-
   (8Z,11Z,14Z,17Z)-eicosatetraenoyl-CoA + H+ + NADPH + O2 -> (5Z,8Z,11Z,14Z,17Z)-eicosapentaenoyl-CoA + 2 H2O + NADP+  (cytosol)
   Genes: FADS3

5469. Fatty-Acyl Coenzyme A Elongation (N-C20:5CoA), EC 2.3.1.86
   (5Z,8Z,11Z,14Z,17Z)-eicosapentaenoyl-CoA + 5 H+ + malonyl-CoA + 4 NADPH + O2 -> (7Z,10Z,13Z,16Z,19Z)-docosapentaenoyl-CoA + CO2 + CoA + 3 H2O + 4 NADP+  (cytosol)
   Genes: ELOVL2

5470. MAR02486_EXP_1, EC 2.3.1.199
   (5Z,8Z,11Z,14Z,17Z)-eicosapentaenoyl-CoA + H+ + malonyl-CoA -> 3-oxo-docosa-7,10,13,16,19-all-cis-pentaenoyl-CoA + CO2 + CoA  (cytosol)
   Genes: ELOVL5

5471. MAR02489, EC 1.1.1.330
   3-oxo-docosa-7,10,13,16,19-all-cis-pentaenoyl-CoA + H+ + NADPH -> 3(S)-hydroxy-docosa-7,10,13,16,19-all-cis-pentaenoyl-CoA + NADP+  (cytosol)
   Genes: HSD17B12

5472. MAR02491_EXP_1, EC 4.2.1.134
   3(S)-hydroxy-docosa-7,10,13,16,19-all-cis-pentaenoyl-CoA -> 2-trans-7,10,13,16,19-all-cis-docosahexaenoyl-CoA + H2O  (cytosol)
   Genes: HACD3

5473. MAR02493_EXP_1, EC 1.3.1.93
   2-trans-7,10,13,16,19-all-cis-docosahexaenoyl-CoA + H+ + NADPH -> (7Z,10Z,13Z,16Z,19Z)-docosapentaenoyl-CoA + NADP+  (cytosol)
   Genes: TECR

5474. MAR02493_EXP_2, EC 1.3.1.93
   2-trans-7,10,13,16,19-all-cis-docosahexaenoyl-CoA + H+ + NADPH -> (7Z,10Z,13Z,16Z,19Z)-docosapentaenoyl-CoA + NADP+  (cytosol)
   Genes: TECRL

5475. MAR02491_EXP_2, EC 4.2.1.134
   3(S)-hydroxy-docosa-7,10,13,16,19-all-cis-pentaenoyl-CoA -> 2-trans-7,10,13,16,19-all-cis-docosahexaenoyl-CoA + H2O  (cytosol)
   Genes: HIGD2A

5476. MAR02491_EXP_3, EC 4.2.1.134
   3(S)-hydroxy-docosa-7,10,13,16,19-all-cis-pentaenoyl-CoA -> 2-trans-7,10,13,16,19-all-cis-docosahexaenoyl-CoA + H2O  (cytosol)
   Genes: HACD1

5477. MAR02491_EXP_4, EC 4.2.1.134
   3(S)-hydroxy-docosa-7,10,13,16,19-all-cis-pentaenoyl-CoA -> 2-trans-7,10,13,16,19-all-cis-docosahexaenoyl-CoA + H2O  (cytosol)
   Genes: HACD4

5478. MAR02491_EXP_5, EC 4.2.1.134
   3(S)-hydroxy-docosa-7,10,13,16,19-all-cis-pentaenoyl-CoA -> 2-trans-7,10,13,16,19-all-cis-docosahexaenoyl-CoA + H2O  (cytosol)
   Genes: HACD2

5479. MAR02486_EXP_2, EC 2.3.1.199
   (5Z,8Z,11Z,14Z,17Z)-eicosapentaenoyl-CoA + H+ + malonyl-CoA -> 3-oxo-docosa-7,10,13,16,19-all-cis-pentaenoyl-CoA + CO2 + CoA  (cytosol)
   Genes: ELOVL1

5480. MAR02486_EXP_3, EC 2.3.1.199
   (5Z,8Z,11Z,14Z,17Z)-eicosapentaenoyl-CoA + H+ + malonyl-CoA -> 3-oxo-docosa-7,10,13,16,19-all-cis-pentaenoyl-CoA + CO2 + CoA  (cytosol)
   Genes: ELOVL4

5481. MAR02486_EXP_4, EC 2.3.1.199
   (5Z,8Z,11Z,14Z,17Z)-eicosapentaenoyl-CoA + H+ + malonyl-CoA -> 3-oxo-docosa-7,10,13,16,19-all-cis-pentaenoyl-CoA + CO2 + CoA  (cytosol)
   Genes: ELOVL3

5482. MAR02486_EXP_5, EC 2.3.1.199
   (5Z,8Z,11Z,14Z,17Z)-eicosapentaenoyl-CoA + H+ + malonyl-CoA -> 3-oxo-docosa-7,10,13,16,19-all-cis-pentaenoyl-CoA + CO2 + CoA  (cytosol)
   Genes: ELOVL7

5483. MAR02486_EXP_6, EC 2.3.1.199
   (5Z,8Z,11Z,14Z,17Z)-eicosapentaenoyl-CoA + H+ + malonyl-CoA -> 3-oxo-docosa-7,10,13,16,19-all-cis-pentaenoyl-CoA + CO2 + CoA  (cytosol)
   Genes: ELOVL6

5484. MAR02486_EXP_7, EC 2.3.1.199
   (5Z,8Z,11Z,14Z,17Z)-eicosapentaenoyl-CoA + H+ + malonyl-CoA -> 3-oxo-docosa-7,10,13,16,19-all-cis-pentaenoyl-CoA + CO2 + CoA  (cytosol)
   Genes: ELOVL2

5485. MAR02720_EXP_1, EC 2.3.1.21
   (5Z,8Z,11Z,14Z,17Z)-eicosapentaenoyl-CoA + L-carnitine -> (5Z,8Z,11Z,14Z,17Z)-eicosapentaenoylcarnitine + CoA  (cytosol)
   Genes: CPT1A

5486. (reversible), EC 2.3.1.21
   (5Z,8Z,11Z,14Z,17Z)-eicosapentaenoylcarnitine + CoA -> (5Z,8Z,11Z,14Z,17Z)-eicosapentaenoyl-CoA + L-carnitine  (cytosol)
   Genes: CPT1A

5487. MAR02720_EXP_2, EC 2.3.1.21
   (5Z,8Z,11Z,14Z,17Z)-eicosapentaenoyl-CoA + L-carnitine -> (5Z,8Z,11Z,14Z,17Z)-eicosapentaenoylcarnitine + CoA  (cytosol)
   Genes: CPT1C

5488. (reversible), EC 2.3.1.21
   (5Z,8Z,11Z,14Z,17Z)-eicosapentaenoylcarnitine + CoA -> (5Z,8Z,11Z,14Z,17Z)-eicosapentaenoyl-CoA + L-carnitine  (cytosol)
   Genes: CPT1C

5489. MAR02720_EXP_3, EC 2.3.1.21
   (5Z,8Z,11Z,14Z,17Z)-eicosapentaenoyl-CoA + L-carnitine -> (5Z,8Z,11Z,14Z,17Z)-eicosapentaenoylcarnitine + CoA  (cytosol)
   Genes: CPT1B

5490. (reversible), EC 2.3.1.21
   (5Z,8Z,11Z,14Z,17Z)-eicosapentaenoylcarnitine + CoA -> (5Z,8Z,11Z,14Z,17Z)-eicosapentaenoyl-CoA + L-carnitine  (cytosol)
   Genes: CPT1B

5491. MAR02717_EXP_2, EC 2.3.1.21
   (8Z,11Z,14Z,17Z)-eicosatetraenoyl-CoA + L-carnitine -> (8Z,11Z,14Z,17Z)-eicosatetraenoylcarnitine + CoA  (cytosol)
   Genes: CPT1C

5492. (reversible), EC 2.3.1.21
   (8Z,11Z,14Z,17Z)-eicosatetraenoylcarnitine + CoA -> (8Z,11Z,14Z,17Z)-eicosatetraenoyl-CoA + L-carnitine  (cytosol)
   Genes: CPT1C

5493. MAR02515_EXP_1, EC 2.3.1.199
   (8Z,11Z,14Z,17Z)-eicosatetraenoyl-CoA + H+ + malonyl-CoA -> 3-oxo-docosa-10,13,16,19-all-cis-tetraenoyl-CoA + CO2 + CoA  (cytosol)
   Genes: ELOVL5

5494. MAR02516, EC 1.1.1.330
   3-oxo-docosa-10,13,16,19-all-cis-tetraenoyl-CoA + H+ + NADPH -> 3(S)-hydroxy-docosa-10,13,16,19-all-cis-tetraenoyl-CoA + NADP+  (cytosol)
   Genes: HSD17B12

5495. MAR02518_EXP_1, EC 4.2.1.134
   3(S)-hydroxy-docosa-10,13,16,19-all-cis-tetraenoyl-CoA -> H2O + trans,cis,cis,cis,cis-2,10,13,16,19-docosapentaenoyl-CoA  (cytosol)
   Genes: HACD3

5496. MAR02520_EXP_1, EC 1.3.1.93
   H+ + NADPH + trans,cis,cis,cis,cis-2,10,13,16,19-docosapentaenoyl-CoA -> 10,13,16,19-docosatetraenoyl-CoA + NADP+  (cytosol)
   Genes: TECR

5497. (reversible), EC 6.2.1.3
   10,13,16,19-docosatetraenoyl-CoA + AMP + PPi -> 10,13,16,19-docosatetraenoic acid + ATP + CoA  (cytosol)
   Genes: ACSL4

5498. MAR00389_EXP_1, EC 6.2.1.3
   10,13,16,19-docosatetraenoic acid + ATP + CoA -> 10,13,16,19-docosatetraenoyl-CoA + AMP + PPi  (cytosol)
   Genes: ACSL4

5499. (reversible), EC 6.2.1.3
   10,13,16,19-docosatetraenoyl-CoA + AMP + PPi -> 10,13,16,19-docosatetraenoic acid + ATP + CoA  (cytosol)
   Genes: ACSBG1

5500. MAR00389_EXP_2, EC 6.2.1.3
   10,13,16,19-docosatetraenoic acid + ATP + CoA -> 10,13,16,19-docosatetraenoyl-CoA + AMP + PPi  (cytosol)
   Genes: ACSBG1

5501. (reversible), EC 6.2.1.3
   10,13,16,19-docosatetraenoyl-CoA + AMP + PPi -> 10,13,16,19-docosatetraenoic acid + ATP + CoA  (cytosol)
   Genes: ACSL3

5502. MAR00389_EXP_3, EC 6.2.1.3
   10,13,16,19-docosatetraenoic acid + ATP + CoA -> 10,13,16,19-docosatetraenoyl-CoA + AMP + PPi  (cytosol)
   Genes: ACSL3

5503. (reversible), EC 6.2.1.3
   10,13,16,19-docosatetraenoyl-CoA + AMP + PPi -> 10,13,16,19-docosatetraenoic acid + ATP + CoA  (cytosol)
   Genes: ACSBG2

5504. MAR00389_EXP_4, EC 6.2.1.3
   10,13,16,19-docosatetraenoic acid + ATP + CoA -> 10,13,16,19-docosatetraenoyl-CoA + AMP + PPi  (cytosol)
   Genes: ACSBG2

5505. (reversible), EC 6.2.1.3
   10,13,16,19-docosatetraenoyl-CoA + AMP + PPi -> 10,13,16,19-docosatetraenoic acid + ATP + CoA  (cytosol)
   Genes: SLC27A2

5506. MAR00389_EXP_5, EC 6.2.1.3
   10,13,16,19-docosatetraenoic acid + ATP + CoA -> 10,13,16,19-docosatetraenoyl-CoA + AMP + PPi  (cytosol)
   Genes: SLC27A2

5507. (reversible), EC 6.2.1.3
   10,13,16,19-docosatetraenoyl-CoA + AMP + PPi -> 10,13,16,19-docosatetraenoic acid + ATP + CoA  (cytosol)
   Genes: ACSL1

5508. MAR00389_EXP_6, EC 6.2.1.3
   10,13,16,19-docosatetraenoic acid + ATP + CoA -> 10,13,16,19-docosatetraenoyl-CoA + AMP + PPi  (cytosol)
   Genes: ACSL1

5509. (reversible), EC 6.2.1.3
   10,13,16,19-docosatetraenoyl-CoA + AMP + PPi -> 10,13,16,19-docosatetraenoic acid + ATP + CoA  (cytosol)
   Genes: ACSL6

5510. MAR00389_EXP_7, EC 6.2.1.3
   10,13,16,19-docosatetraenoic acid + ATP + CoA -> 10,13,16,19-docosatetraenoyl-CoA + AMP + PPi  (cytosol)
   Genes: ACSL6

5511. (reversible), EC 6.2.1.3
   10,13,16,19-docosatetraenoyl-CoA + AMP + PPi -> 10,13,16,19-docosatetraenoic acid + ATP + CoA  (cytosol)
   Genes: ACSL5

5512. MAR00389_EXP_8, EC 6.2.1.3
   10,13,16,19-docosatetraenoic acid + ATP + CoA -> 10,13,16,19-docosatetraenoyl-CoA + AMP + PPi  (cytosol)
   Genes: ACSL5

5513. MAR00390_EXP_1, EC 3.1.2.2
   10,13,16,19-docosatetraenoyl-CoA + H2O -> 10,13,16,19-docosatetraenoic acid + CoA + H+  (cytosol)
   Genes: ACOT7

5514. MAR00390_EXP_2, EC 3.1.2.2
   10,13,16,19-docosatetraenoyl-CoA + H2O -> 10,13,16,19-docosatetraenoic acid + CoA + H+  (cytosol)
   Genes: ACOT2

5515. MAR00390_EXP_3, EC 3.1.2.2
   10,13,16,19-docosatetraenoyl-CoA + H2O -> 10,13,16,19-docosatetraenoic acid + CoA + H+  (cytosol)
   Genes: BAAT

5516. MAR00390_EXP_4, EC 3.1.2.2
   10,13,16,19-docosatetraenoyl-CoA + H2O -> 10,13,16,19-docosatetraenoic acid + CoA + H+  (cytosol)
   Genes: ACOT4

5517. MAR00390_EXP_5, EC 3.1.2.2
   10,13,16,19-docosatetraenoyl-CoA + H2O -> 10,13,16,19-docosatetraenoic acid + CoA + H+  (cytosol)
   Genes: ACOT1

5518. MAR00390_EXP_6, EC 3.1.2.2
   10,13,16,19-docosatetraenoyl-CoA + H2O -> 10,13,16,19-docosatetraenoic acid + CoA + H+  (cytosol)
   Genes: ACOT6

5519. MAR02522_EXP_1, EC 2.3.1.199
   10,13,16,19-docosatetraenoyl-CoA + H+ + malonyl-CoA -> 3-oxo-tetracosa-12,15,18,21-all-cis-tetraenoyl-CoA + CO2 + CoA  (cytosol)
   Genes: ELOVL5

5520. MAR02524, EC 1.1.1.330
   3-oxo-tetracosa-12,15,18,21-all-cis-tetraenoyl-CoA + H+ + NADPH -> 3(S)-hydroxy-tetracosa-12,15,18,21-all-cis-tetraenoyl-CoA + NADP+  (cytosol)
   Genes: HSD17B12

5521. MAR02399_EXP_2, EC 4.2.1.134
   3(S)-hydroxy-tetracosa-12,15,18,21-all-cis-tetraenoyl-CoA -> 2-trans-9,12,15,18-all-cis-tetracosapentaenoyl-CoA + H2O  (cytosol)
   Genes: HIGD2A

5522. MAR02401_EXP_2, EC 1.3.1.93
   2-trans-9,12,15,18-all-cis-tetracosapentaenoyl-CoA + H+ + NADPH -> (9Z,12Z,15Z,18Z)-tetracosatetraenoyl-CoA + NADP+  (cytosol)
   Genes: TECRL

5523. MAR02924_EXP_1, EC 2.3.1.21
   (9Z,12Z,15Z,18Z)-tetracosatetraenoyl-CoA + L-carnitine -> (9Z,12Z,15Z,18Z)-tetracosatetraenoylcarnitine + CoA  (cytosol)
   Genes: CPT1A

5524. (reversible), EC 2.3.1.21
   (9Z,12Z,15Z,18Z)-tetracosatetraenoylcarnitine + CoA -> (9Z,12Z,15Z,18Z)-tetracosatetraenoyl-CoA + L-carnitine  (cytosol)
   Genes: CPT1A

5525. MAR02924_EXP_2, EC 2.3.1.21
   (9Z,12Z,15Z,18Z)-tetracosatetraenoyl-CoA + L-carnitine -> (9Z,12Z,15Z,18Z)-tetracosatetraenoylcarnitine + CoA  (cytosol)
   Genes: CPT1C

5526. (reversible), EC 2.3.1.21
   (9Z,12Z,15Z,18Z)-tetracosatetraenoylcarnitine + CoA -> (9Z,12Z,15Z,18Z)-tetracosatetraenoyl-CoA + L-carnitine  (cytosol)
   Genes: CPT1C

5527. MAR02924_EXP_3, EC 2.3.1.21
   (9Z,12Z,15Z,18Z)-tetracosatetraenoyl-CoA + L-carnitine -> (9Z,12Z,15Z,18Z)-tetracosatetraenoylcarnitine + CoA  (cytosol)
   Genes: CPT1B

5528. (reversible), EC 2.3.1.21
   (9Z,12Z,15Z,18Z)-tetracosatetraenoylcarnitine + CoA -> (9Z,12Z,15Z,18Z)-tetracosatetraenoyl-CoA + L-carnitine  (cytosol)
   Genes: CPT1B

5529. MAR02717_EXP_3, EC 2.3.1.21
   (8Z,11Z,14Z,17Z)-eicosatetraenoyl-CoA + L-carnitine -> (8Z,11Z,14Z,17Z)-eicosatetraenoylcarnitine + CoA  (cytosol)
   Genes: CPT1B

5530. (reversible), EC 2.3.1.21
   (8Z,11Z,14Z,17Z)-eicosatetraenoylcarnitine + CoA -> (8Z,11Z,14Z,17Z)-eicosatetraenoyl-CoA + L-carnitine  (cytosol)
   Genes: CPT1B

5531. MAR02515_EXP_2, EC 2.3.1.199
   (8Z,11Z,14Z,17Z)-eicosatetraenoyl-CoA + H+ + malonyl-CoA -> 3-oxo-docosa-10,13,16,19-all-cis-tetraenoyl-CoA + CO2 + CoA  (cytosol)
   Genes: ELOVL1

5532. MAR02515_EXP_3, EC 2.3.1.199
   (8Z,11Z,14Z,17Z)-eicosatetraenoyl-CoA + H+ + malonyl-CoA -> 3-oxo-docosa-10,13,16,19-all-cis-tetraenoyl-CoA + CO2 + CoA  (cytosol)
   Genes: ELOVL4

5533. MAR02515_EXP_4, EC 2.3.1.199
   (8Z,11Z,14Z,17Z)-eicosatetraenoyl-CoA + H+ + malonyl-CoA -> 3-oxo-docosa-10,13,16,19-all-cis-tetraenoyl-CoA + CO2 + CoA  (cytosol)
   Genes: ELOVL3

5534. MAR02515_EXP_5, EC 2.3.1.199
   (8Z,11Z,14Z,17Z)-eicosatetraenoyl-CoA + H+ + malonyl-CoA -> 3-oxo-docosa-10,13,16,19-all-cis-tetraenoyl-CoA + CO2 + CoA  (cytosol)
   Genes: ELOVL7

5535. MAR02515_EXP_6, EC 2.3.1.199
   (8Z,11Z,14Z,17Z)-eicosatetraenoyl-CoA + H+ + malonyl-CoA -> 3-oxo-docosa-10,13,16,19-all-cis-tetraenoyl-CoA + CO2 + CoA  (cytosol)
   Genes: ELOVL6

5536. MAR02515_EXP_7, EC 2.3.1.199
   (8Z,11Z,14Z,17Z)-eicosatetraenoyl-CoA + H+ + malonyl-CoA -> 3-oxo-docosa-10,13,16,19-all-cis-tetraenoyl-CoA + CO2 + CoA  (cytosol)
   Genes: ELOVL2

5537. MAR02733_EXP_1, EC 2.3.1.21
   (11Z,14Z,17Z)-eicosatrienoyl-CoA + L-carnitine -> (11Z,14Z,17Z)-eicosatrienoylcarnitine + CoA  (cytosol)
   Genes: CPT1A

5538. (reversible), EC 2.3.1.21
   (11Z,14Z,17Z)-eicosatrienoylcarnitine + CoA -> (11Z,14Z,17Z)-eicosatrienoyl-CoA + L-carnitine  (cytosol)
   Genes: CPT1A

5539. (reversible), EC 6.2.1.3
   (11Z,14Z,17Z)-eicosatrienoyl-CoA + AMP + PPi -> (11Z,14Z,17Z)-eicosatrienoic acid + ATP + CoA  (cytosol)
   Genes: ACSL4

5540. MAR00381_EXP_1, EC 6.2.1.3
   (11Z,14Z,17Z)-eicosatrienoic acid + ATP + CoA -> (11Z,14Z,17Z)-eicosatrienoyl-CoA + AMP + PPi  (cytosol)
   Genes: ACSL4

5541. (reversible), EC 6.2.1.3
   (11Z,14Z,17Z)-eicosatrienoyl-CoA + AMP + PPi -> (11Z,14Z,17Z)-eicosatrienoic acid + ATP + CoA  (cytosol)
   Genes: ACSBG1

5542. MAR00381_EXP_2, EC 6.2.1.3
   (11Z,14Z,17Z)-eicosatrienoic acid + ATP + CoA -> (11Z,14Z,17Z)-eicosatrienoyl-CoA + AMP + PPi  (cytosol)
   Genes: ACSBG1

5543. (reversible), EC 6.2.1.3
   (11Z,14Z,17Z)-eicosatrienoyl-CoA + AMP + PPi -> (11Z,14Z,17Z)-eicosatrienoic acid + ATP + CoA  (cytosol)
   Genes: ACSL3

5544. MAR00381_EXP_3, EC 6.2.1.3
   (11Z,14Z,17Z)-eicosatrienoic acid + ATP + CoA -> (11Z,14Z,17Z)-eicosatrienoyl-CoA + AMP + PPi  (cytosol)
   Genes: ACSL3

5545. (reversible), EC 6.2.1.3
   (11Z,14Z,17Z)-eicosatrienoyl-CoA + AMP + PPi -> (11Z,14Z,17Z)-eicosatrienoic acid + ATP + CoA  (cytosol)
   Genes: ACSBG2

5546. MAR00381_EXP_4, EC 6.2.1.3
   (11Z,14Z,17Z)-eicosatrienoic acid + ATP + CoA -> (11Z,14Z,17Z)-eicosatrienoyl-CoA + AMP + PPi  (cytosol)
   Genes: ACSBG2

5547. (reversible), EC 6.2.1.3
   (11Z,14Z,17Z)-eicosatrienoyl-CoA + AMP + PPi -> (11Z,14Z,17Z)-eicosatrienoic acid + ATP + CoA  (cytosol)
   Genes: SLC27A2

5548. MAR00381_EXP_5, EC 6.2.1.3
   (11Z,14Z,17Z)-eicosatrienoic acid + ATP + CoA -> (11Z,14Z,17Z)-eicosatrienoyl-CoA + AMP + PPi  (cytosol)
   Genes: SLC27A2

5549. (reversible), EC 6.2.1.3
   (11Z,14Z,17Z)-eicosatrienoyl-CoA + AMP + PPi -> (11Z,14Z,17Z)-eicosatrienoic acid + ATP + CoA  (cytosol)
   Genes: ACSL1

5550. MAR00381_EXP_6, EC 6.2.1.3
   (11Z,14Z,17Z)-eicosatrienoic acid + ATP + CoA -> (11Z,14Z,17Z)-eicosatrienoyl-CoA + AMP + PPi  (cytosol)
   Genes: ACSL1

5551. (reversible), EC 6.2.1.3
   (11Z,14Z,17Z)-eicosatrienoyl-CoA + AMP + PPi -> (11Z,14Z,17Z)-eicosatrienoic acid + ATP + CoA  (cytosol)
   Genes: ACSL6

5552. MAR00381_EXP_7, EC 6.2.1.3
   (11Z,14Z,17Z)-eicosatrienoic acid + ATP + CoA -> (11Z,14Z,17Z)-eicosatrienoyl-CoA + AMP + PPi  (cytosol)
   Genes: ACSL6

5553. (reversible), EC 6.2.1.3
   (11Z,14Z,17Z)-eicosatrienoyl-CoA + AMP + PPi -> (11Z,14Z,17Z)-eicosatrienoic acid + ATP + CoA  (cytosol)
   Genes: ACSL5

5554. MAR00381_EXP_8, EC 6.2.1.3
   (11Z,14Z,17Z)-eicosatrienoic acid + ATP + CoA -> (11Z,14Z,17Z)-eicosatrienoyl-CoA + AMP + PPi  (cytosol)
   Genes: ACSL5

5555. MAR00382_EXP_1, EC 3.1.2.2
   (11Z,14Z,17Z)-eicosatrienoyl-CoA + H2O -> (11Z,14Z,17Z)-eicosatrienoic acid + CoA + H+  (cytosol)
   Genes: ACOT7

5556. MAR00382_EXP_2, EC 3.1.2.2
   (11Z,14Z,17Z)-eicosatrienoyl-CoA + H2O -> (11Z,14Z,17Z)-eicosatrienoic acid + CoA + H+  (cytosol)
   Genes: ACOT2

5557. MAR00382_EXP_3, EC 3.1.2.2
   (11Z,14Z,17Z)-eicosatrienoyl-CoA + H2O -> (11Z,14Z,17Z)-eicosatrienoic acid + CoA + H+  (cytosol)
   Genes: BAAT

5558. MAR00382_EXP_4, EC 3.1.2.2
   (11Z,14Z,17Z)-eicosatrienoyl-CoA + H2O -> (11Z,14Z,17Z)-eicosatrienoic acid + CoA + H+  (cytosol)
   Genes: ACOT4

5559. MAR00382_EXP_5, EC 3.1.2.2
   (11Z,14Z,17Z)-eicosatrienoyl-CoA + H2O -> (11Z,14Z,17Z)-eicosatrienoic acid + CoA + H+  (cytosol)
   Genes: ACOT1

5560. MAR00382_EXP_6, EC 3.1.2.2
   (11Z,14Z,17Z)-eicosatrienoyl-CoA + H2O -> (11Z,14Z,17Z)-eicosatrienoic acid + CoA + H+  (cytosol)
   Genes: ACOT6

5561. MAR02540_EXP_1, EC 2.3.1.199
   (11Z,14Z,17Z)-eicosatrienoyl-CoA + H+ + malonyl-CoA -> 3-oxo-docosa-13,16,19-all-cis-trienoyl-CoA + CO2 + CoA  (cytosol)
   Genes: ELOVL5

5562. MAR02541, EC 1.1.1.330
   3-oxo-docosa-13,16,19-all-cis-trienoyl-CoA + H+ + NADPH -> 3(S)-hydroxy-docosa-13,16,19-all-cis-trienoyl-CoA + NADP+  (cytosol)
   Genes: HSD17B12

5563. MAR02542_EXP_1, EC 4.2.1.134
   3(S)-hydroxy-docosa-13,16,19-all-cis-trienoyl-CoA -> H2O + trans,cis,cis,cis-2,13,16,19-docosatetraenoyl-CoA  (cytosol)
   Genes: HACD3

5564. MAR02543_EXP_1, EC 1.3.1.93
   H+ + NADPH + trans,cis,cis,cis-2,13,16,19-docosatetraenoyl-CoA -> 13,16,19-docosatrienoyl-CoA + NADP+  (cytosol)
   Genes: TECR

5565. (reversible), EC 6.2.1.3
   13,16,19-docosatrienoyl-CoA + AMP + PPi -> 13,16,19-docosatrienoic acid + ATP + CoA  (cytosol)
   Genes: ACSL4

5566. MAR00385_EXP_1, EC 6.2.1.3
   13,16,19-docosatrienoic acid + ATP + CoA -> 13,16,19-docosatrienoyl-CoA + AMP + PPi  (cytosol)
   Genes: ACSL4

5567. (reversible), EC 6.2.1.3
   13,16,19-docosatrienoyl-CoA + AMP + PPi -> 13,16,19-docosatrienoic acid + ATP + CoA  (cytosol)
   Genes: ACSBG1

5568. MAR00385_EXP_2, EC 6.2.1.3
   13,16,19-docosatrienoic acid + ATP + CoA -> 13,16,19-docosatrienoyl-CoA + AMP + PPi  (cytosol)
   Genes: ACSBG1